# Cardiolipin Biosynthesis CL(22:6(4Z,7Z,10Z,13Z,16Z,19Z)/16:0/20:5(5Z,8Z,11Z,14Z,17Z)/18:4(6Z,9Z,12Z,15Z)) (SMP0234331)

Organism: Homo sapiens
Category: Metabolite Pathway / Metabolic

## Description
Cardiolipin (CL) is an important component of the inner mitochondrial membrane where it constitutes about 20% of the total lipid composition. It is essential for the optimal function of numerous enzymes that are involved in mitochondrial energy metabolism (Wikipedia). Cardiolipin biosynthesis occurs mainly in the mitochondria, but there also exists an alternative synthesis route for CDP-diacylglycerol that takes place in the endoplasmic reticulum. This second route may supplement this pathway. All membrane-localized enzymes are coloured dark green in the image. First, dihydroxyacetone phosphate (or glycerone phosphate) from glycolysis is used by the cytosolic enzyme glycerol-3-phosphate dehydrogenase [NAD(+)] to synthesize sn-glycerol 3-phosphate. Second, the mitochondrial outer membrane enzyme glycerol-3-phosphate acyltransferase esterifies an acyl-group to the sn-1 position of sn-glycerol 3-phosphate to form 1-acyl-sn-glycerol 3-phosphate (lysophosphatidic acid or LPA). Third, the enzyme 1-acyl-sn-glycerol-3-phosphate acyltransferase converts LPA into phosphatidic acid (PA or 1,2-diacyl-sn-glycerol 3-phosphate) by esterifying an acyl-group to the sn-2 position of the glycerol backbone. PA is then transferred to the inner mitochondrial membrane to continue cardiolipin synthesis. Fourth, magnesium-dependent phosphatidate cytidylyltransferase catalyzes the conversion of PA into CDP-diacylglycerol. Fifth, CDP-diacylglycerol--glycerol-3-phosphate 3-phosphatidyltransferase synthesizes phosphatidylglycerophosphate (PGP). Sixth, phosphatidylglycerophosphatase and protein-tyrosine phosphatase dephosphorylates PGP to form phosphatidylglycerol (PG). Last, cardiolipin synthase catalyzes the synthesis of cardiolipin by transferring a phosphatidyl group from a second CDP-diacylglycerol to PG. It requires a divalent metal cation cofactor.

## Reactions among these elements
1. Cytidine triphosphate + PA(22:6(4Z,7Z,10Z,13Z,16Z,19Z)/16:0) => Pyrophosphate + CDP-DG(22:6(4Z,7Z,10Z,13Z,16Z,19Z)/16:0); catalyst: Phosphatidate cytidylyltransferase 2 (CDS2)
2. Dihydroxyacetone phosphate + NADH => Glycerol 3-phosphate + NAD; catalyst: Glycerol-3-phosphate dehydrogenase [NAD(+)], cytoplasmic (GPD1)
3. CDP-DG(22:6(4Z,7Z,10Z,13Z,16Z,19Z)/16:0) + Glycerol 3-phosphate => PGP(22:6(4Z,7Z,10Z,13Z,16Z,19Z)/16:0) + Cytidine monophosphate; catalyst: CDP-diacylglycerol--glycerol-3-phosphate 3-phosphatidyltransferase, mitochondrial (PGS1)
4. Docosahexaenoyl-CoA + Glycerol 3-phosphate => Coenzyme A + LysoPA(22:6(4Z,7Z,10Z,13Z,16Z,19Z)/0:0); catalyst: Glycerol-3-phosphate acyltransferase (GPAM)

## Proteins
Glycerol-3-phosphate dehydrogenase [NAD(+)], cytoplasmic (GPD1, P21695); 1-Acyl-sn-glycerol-3-phosphate acyltransferase epsilon (AGPAT5, Q9NUQ2); Phosphatidate cytidylyltransferase 2 (CDS2, O95674); CDP-diacylglycerol--glycerol-3-phosphate 3-phosphatidyltransferase, mitochondrial (PGS1, Q32NB8); Phosphatidylglycerophosphatase and protein-tyrosine phosphatase 1 (PTPMT1, Q8WUK0); Cardiolipin synthase (CRLS1, Q9UJA2); Glycerol-3-phosphate acyltransferase

## Genes in the diagram
GPAM

## Metabolites
CDP-DG(22:6(4Z,7Z,10Z,13Z,16Z,19Z)/16:0); Coenzyme A; Cytidine monophosphate; Cytidine triphosphate; Dihydroxyacetone phosphate; Docosahexaenoyl-CoA; Glycerol 3-phosphate; Hydrogen Ion; LysoPA(22:6(4Z,7Z,10Z,13Z,16Z,19Z)/0:0); NAD; NADH; PA(22:6(4Z,7Z,10Z,13Z,16Z,19Z)/16:0); PG(16:0/16:0); PGP(22:6(4Z,7Z,10Z,13Z,16Z,19Z)/16:0); Phosphate; Pyrophosphate; Water

## References
PMID 16678169, PMID 21173190, PMID 22409430, PMID 16460752, PMID 24549054, PMID 7772607, PMID 14702039, PMID 17974005